A KEGG organism pathway
Organism: Klebsiella sp. X13 (Prokaryotes > Bacteria > Enterobacteria > Klebsiella)
Derived from the reference map by orthology, which does not show that the pathway is active here.

[Reaction sequence 1 (genes listed for only part of it)]
1. L-Glutamate => 4-Aminobutanoate. Reaction R00261. No gene is listed for this step.
2. 4-Aminobutanoate <=> Succinate semialdehyde. 4-Aminobutanoate + 2-Oxoglutarate <=> Succinate semialdehyde + L-Glutamate (R01648, EC 2.6.1.19). Catalysed by 4-aminobutyrate aminotransferase: DSD31_01645.
3. Succinate semialdehyde => Succinate. Succinate semialdehyde + NAD+ + H2O <=> Succinate + NADH + H+ (R00713, EC 1.2.1.16, 1.2.1.24). Catalysed by succinate-semialdehyde dehydrogenase / glutarate-semialdehyde dehydrogenase: DSD31_20555, DSD31_22310; succinate-semialdehyde dehydrogenase: DSD31_12600. Alternatively: Succinate semialdehyde + NADP+ + H2O <=> Succinate + NADPH + H+ (R00714, EC 1.2.1.16, 1.2.1.79). Catalysed by succinate-semialdehyde dehydrogenase / glutarate-semialdehyde dehydrogenase: DSD31_20555, DSD31_22310; succinate-semialdehyde dehydrogenase: DSD31_12600.

[Further reactions]
- Acetyl-CoA <=> Acetoacetyl-CoA. 2 Acetyl-CoA <=> CoA + Acetoacetyl-CoA (R00238, EC 2.3.1.9). Catalysed by acetyl-CoA C-acetyltransferase: DSD31_04690, DSD31_11060.
- Acetoacetate <=> (R)-3-Hydroxybutanoate. (R)-3-Hydroxybutanoate + NAD+ <=> Acetoacetate + NADH + H+ (R01361, EC 1.1.1.30). Catalysed by 3-hydroxybutyrate dehydrogenase: DSD31_11045.
- Acetoacetate <=> Acetoacetyl-CoA. Succinyl-CoA + Acetoacetate <=> Succinate + Acetoacetyl-CoA (R00410, EC 2.8.3.5). Catalysed by 3-oxoacid CoA-transferase subunit A: DSD31_11070; 3-oxoacid CoA-transferase subunit B: DSD31_11065.
- Succinate <=> Fumarate. Quinone + Succinate <=> Hydroquinone + Fumarate (R02164, EC 1.3.5.1). Catalysed by succinate dehydrogenase flavoprotein subunit: DSD31_17910; succinate dehydrogenase iron-sulfur subunit: DSD31_17905; succinate dehydrogenase cytochrome b subunit: DSD31_17920; succinate dehydrogenase membrane anchor subunit: DSD31_17915; succinate dehydrogenase flavoprotein subunit: DSD31_23630; succinate dehydrogenase iron-sulfur subunit: DSD31_23635; succinate dehydrogenase subunit C: DSD31_23640; succinate dehydrogenase subunit D: DSD31_23645.
- (R)-Malate <=> Pyruvate. (R)-Malate + NAD+ <=> Pyruvate + CO2 + NADH + H+ (R00215, EC 1.1.1.83). Catalysed by tartrate dehydrogenase/decarboxylase / D-malate dehydrogenase: DSD31_16220.
- Pyruvate => Acetyl-CoA. Acetyl-CoA + Formate <=> CoA + Pyruvate (R00212, EC 2.3.1.54). Catalysed by formate C-acetyltransferase: pflB (DSD31_09920), pflB (DSD31_16870).
- Pyruvate => (S)-2-Acetolactate. (S)-2-Acetolactate + CO2 <=> 2 Pyruvate (R00226, EC 2.2.1.6). Catalysed by acetolactate synthase I/II/III large subunit: DSD31_00150, DSD31_04165, alsS (DSD31_11020), DSD31_21480, DSD31_25025; acetolactate synthase I/III small subunit: DSD31_00155, DSD31_21475; acetolactate synthase II small subunit: DSD31_25020.
- (S)-2-Acetolactate => (R)-Acetoin. (S)-2-Acetolactate <=> (R)-Acetoin + CO2 (R02948, EC 4.1.1.5). Catalysed by acetolactate decarboxylase: budA (DSD31_11025).
- (R)-Acetoin <=> (R,R)-Butane-2,3-diol. (R,R)-Butane-2,3-diol + NAD+ <=> (R)-Acetoin + NADH + H+ (R02946, EC 1.1.1.4). Catalysed by meso-butanediol dehydrogenase / (S,S)-butanediol dehydrogenase / diacetyl reductase: DSD31_04410, DSD31_11015, DSD31_18670.
- Diacetyl => (R)-Acetoin. (R)-Acetoin + NAD+ <=> Diacetyl + NADH + H+ (R02855, EC 1.1.1.303). Catalysed by meso-butanediol dehydrogenase / (S,S)-butanediol dehydrogenase / diacetyl reductase: DSD31_04410, DSD31_11015, DSD31_18670.
- Diacetyl => (S)-Acetoin. Diacetyl + NADH + H+ <=> (S)-Acetoin + NAD+ (R09078, EC 1.1.1.304). Catalysed by meso-butanediol dehydrogenase / (S,S)-butanediol dehydrogenase / diacetyl reductase: DSD31_04410, DSD31_11015, DSD31_18670.
- (S)-Acetoin <=> (S,S)-Butane-2,3-diol. (S,S)-Butane-2,3-diol + NAD+ <=> (S)-Acetoin + NADH + H+ (R03707, EC 1.1.1.76). Catalysed by meso-butanediol dehydrogenase / (S,S)-butanediol dehydrogenase / diacetyl reductase: DSD31_04410, DSD31_11015, DSD31_18670.
- Pyruvate => Acetyl-CoA. 2 Reduced ferredoxin + Acetyl-CoA + CO2 + 2 H+ <=> 2 Oxidized ferredoxin + Pyruvate + CoA (R01196, EC 1.2.7.1). Catalysed by pyruvate-ferredoxin/flavodoxin oxidoreductase: nifJ (DSD31_14255).
- Butanal => Butanoyl-CoA. Butanal + CoA + NAD+ <=> Butanoyl-CoA + NADH + H+ (R01172, EC 1.2.1.10). Catalysed by acetaldehyde dehydrogenase (acetylating): DSD31_22525; acetaldehyde dehydrogenase / alcohol dehydrogenase: DSD31_10375; acetaldehyde dehydrogenase: DSD31_10725.
- Crotonoyl-CoA <=> (S)-3-Hydroxybutanoyl-CoA. (S)-3-Hydroxybutanoyl-CoA <=> Crotonoyl-CoA + H2O (R03026, EC 4.2.1.17). Catalysed by enoyl-CoA hydratase: DSD31_14145; 3-hydroxyacyl-CoA dehydrogenase / enoyl-CoA hydratase / 3-hydroxybutyryl-CoA epimerase: fadJ (DSD31_07225); 3-hydroxyacyl-CoA dehydrogenase / enoyl-CoA hydratase / 3-hydroxybutyryl-CoA epimerase / enoyl-CoA isomerase: fadB (DSD31_24675).
- (S)-3-Hydroxybutanoyl-CoA <=> Acetoacetyl-CoA. (S)-3-Hydroxybutanoyl-CoA + NAD+ <=> Acetoacetyl-CoA + NADH + H+ (R01975, EC 1.1.1.35). Catalysed by 3-hydroxyacyl-CoA dehydrogenase / enoyl-CoA hydratase / 3-hydroxybutyryl-CoA epimerase: fadJ; 3-hydroxyacyl-CoA dehydrogenase / enoyl-CoA hydratase / 3-hydroxybutyryl-CoA epimerase / enoyl-CoA isomerase: fadB.
- (S)-3-Hydroxybutanoyl-CoA <=> Acetoacetyl-CoA. (S)-3-Hydroxybutanoyl-CoA + NADP+ <=> Acetoacetyl-CoA + NADPH + H+ (R01976, EC 1.1.1.157). Catalysed by 3-hydroxybutyryl-CoA dehydrogenase: DSD31_11055, paaC (DSD31_14135).
- (S)-3-Hydroxybutanoyl-CoA <=> (R)-3-Hydroxybutanoyl-CoA (R03276, EC 5.1.2.3). Catalysed by 3-hydroxyacyl-CoA dehydrogenase / enoyl-CoA hydratase / 3-hydroxybutyryl-CoA epimerase: fadJ; 3-hydroxyacyl-CoA dehydrogenase / enoyl-CoA hydratase / 3-hydroxybutyryl-CoA epimerase / enoyl-CoA isomerase: fadB.
- meso-2,3-Butanediol <=> (R)-Acetoin. meso-2,3-Butanediol + NAD+ <=> (R)-Acetoin + NADH + H+ (R10505, EC 1.1.1.-). Catalysed by meso-butanediol dehydrogenase / (S,S)-butanediol dehydrogenase / diacetyl reductase: DSD31_04410, DSD31_11015, DSD31_18670.

[Compounds on the reference map, across all species]
Pyruvate; Acetyl-CoA; L-Glutamate; 2-Oxoglutarate; Succinate; Succinyl-CoA; Fumarate; Methanol; Butanoyl-CoA; Acetoacetate; Acetone; Succinate semialdehyde; Butanoic acid; Acetoacetyl-CoA; 4-Aminobutanoate; (S)-3-Hydroxy-3-methylglutaryl-CoA; (R)-Malate; Diacetyl; (R)-Acetoin; Crotonoyl-CoA; 4-Hydroxybutanoic acid; (R)-3-Hydroxybutanoate; (S)-3-Hydroxybutanoyl-CoA; Maleic acid; Butanal; (S)-Acetoin; Propan-2-ol; Vinylacetyl-CoA; Glutaconyl-1-CoA; Butanoylphosphate; 2-Hydroxyglutarate; (R,R)-Butane-2,3-diol; (S,S)-Butane-2,3-diol; 2-Hydroxyglutaryl-CoA; (R)-3-Hydroxybutanoyl-CoA; (R)-3-((R)-3-Hydroxybutanoyloxy)butanoate; (S)-2-Acetolactate; 1-Butanol; Poly-beta-hydroxybutyrate; 3-Butynoate; 3-Butyn-1-al; 3-Butyn-1-ol; 4-Hydroxybutyryl-CoA; Methyl acetate; meso-2,3-Butanediol; Propane; Butane

This pathway is Butanoate metabolism - Klebsiella sp. X13.
KEGG pathway rao00650
Class: Metabolism > Carbohydrate metabolism

[Related pathways]
- Glycolysis / Gluconeogenesis; Citrate cycle (TCA cycle); Alanine, aspartate and glutamate metabolism; Arginine and proline metabolism; Pyruvate metabolism; Vitamin B6 metabolism
